A KEGG organism pathway
Organism: Stanieria cyanosphaera (Prokaryotes > Bacteria > Cyanobacteriota > Stanieria)
Projected from a reference pathway through KEGG orthologs, so not all of it need apply to this organism.

[Reaction sequence 1]
(1) Sulfate => Adenylyl sulfate. ATP + Sulfate <=> Diphosphate + Adenylyl sulfate (R00529, EC 2.7.7.4). Catalysed by sulfate adenylyltransferase: Sta7437_2110.
(2) Adenylyl sulfate => 3'-Phosphoadenylyl sulfate. ATP + Adenylyl sulfate <=> ADP + 3'-Phosphoadenylyl sulfate (R00509, EC 2.7.1.25). Catalysed by adenylylsulfate kinase: Sta7437_0661.
(3) 3'-Phosphoadenylyl sulfate => Sulfite. Thioredoxin + 3'-Phosphoadenylyl sulfate <=> Thioredoxin disulfide + Sulfite + Adenosine 3',5'-bisphosphate (R02021, EC 1.8.4.8). Catalysed by phosphoadenosine phosphosulfate reductase: Sta7437_4193.
(4) Sulfite => Hydrogen sulfide. Hydrogen sulfide + 6 Oxidized ferredoxin + 3 H2O <=> Sulfite + 6 Reduced ferredoxin + 6 H+ (R00859, EC 1.8.7.1). Catalysed by sulfite reductase (ferredoxin): Sta7437_3006.

[Further reactions]
Hydrogen sulfide => L-Cysteine. O-Acetyl-L-serine + Hydrogen sulfide <=> L-Cysteine + Acetate (R00897, EC 2.5.1.47). Catalysed by cysteine synthase: Sta7437_0144, Sta7437_3796.

Name of this pathway: Sulfur cycle - Stanieria cyanosphaera
KEGG pathway scs01320
Class: Pathway map

[Modules complete in this genome]
Cysteine biosynthesis, serine => cysteine (M00021)
Assimilatory sulfate reduction, sulfate => H2S (M00176)
